AGORA2 Streptococcus mitis SK564: Pentose phosphate pathway
Organism: Streptococcus mitis SK564
17 reactions and 23 genes.

- beta-D-glucose 6-phosphate + Nicotinamide adenine dinucleotide phosphate <-> 6-phospho-D-glucono-1,5-lactone + proton + Nicotinamide adenine dinucleotide phosphate - reduced in the cytosol. beta-D-Glucose-6-phosphateNADP+ 1-oxoreductase (EC 1.1.1.49), encoded by 585203.3.763_46.peg.
- 6-phospho-D-glucono-1,5-lactone + Water -> 6-Phospho-D-gluconate + proton in the cytosol. 6-Phosphogluconolactonase (EC 3.1.1.31), encoded by 585203.3.307_32.peg.
- 6-Phospho-D-gluconate + Nicotinamide adenine dinucleotide phosphate -> Carbon dioxide + Nicotinamide adenine dinucleotide phosphate - reduced + D-ribulose 5-phosphate(2-) in the cytosol. Phosphogluconate Dehydrogenase (EC 1.1.1.351, 1.1.1.44), encoded by 585203.3.1885_18.peg.
- D-ribulose 5-phosphate(2-) <-> D-xylulose 5-phosphate(2-) in the cytosol. Ribulose 5-Phosphate 3-Epimerase (EC 5.1.3.1), encoded by (WP_000084981.1 or SMSK564_RS07940) or (WP_000131450.1 or SMSK564_RS11625).
- alpha-D-Ribose 5-phosphate + D-xylulose 5-phosphate(2-) <-> Glyceraldehyde 3-phosphate + Sedoheptulose 7-phosphate in the cytosol. Transketolase (EC 2.2.1.1), encoded by 585203.3.1193_42.peg.
- 2-deoxy-D-ribose 5-phosphate(2-) <-> Acetaldehyde + Glyceraldehyde 3-phosphate in the cytosol. 2-Deoxy-D-ribose-5-phosphate acetaldehyde-lyase (EC 4.1.2.4), encoded by SMSK564_RS04485.
- D-Erythrose 4-phosphate + D-xylulose 5-phosphate(2-) <-> D-Fructose 6-phosphate + Glyceraldehyde 3-phosphate in the cytosol. Transketolase (EC 2.2.1.1), encoded by 585203.3.1193_42.peg.
- ATP + Sedoheptulose 7-phosphate -> ADP + proton + Sedoheptulose 1,7-bisphosphate in the cytosol. ATPSedoheptulose 7-phosphate 1-phosphotransferase (EC 2.7.1.11), encoded by SMSK564_RS06255.
- Sedoheptulose 1,7-bisphosphate <-> Dihydroxyacetone phosphate + D-Erythrose 4-phosphate in the cytosol. Sedoheptulose 1,7-bisphosphate D-glyceraldehyde-3-phosphate-lyase (EC 4.1.2.13), encoded by SMSK564_RS06995.
- alpha-D-Ribose 5-phosphate <-> D-ribulose 5-phosphate(2-) in the cytosol. Ribose-5-Phosphate Isomerase (EC 5.3.1.6), encoded by 585203.3.267_39.peg.
- D-Glucose 6-phosphate + Nicotinamide adenine dinucleotide phosphate -> 6-phospho-D-glucono-1,5-lactone + proton + Nicotinamide adenine dinucleotide phosphate - reduced in the cytosol. glucose 6-phosphate dehydrogenase, encoded by 585203.3.763_46.peg.
- Sedoheptulose + ATP <-> Sedoheptulose 1-phosphate + ADP + proton in the cytosol. ATP:Sedoheptulose 1-Phosphotransferase (EC 2.7.1.3), encoded by SMSK564_RS04465.
- alpha-D-Ribose 1-phosphate <-> alpha-D-Ribose 5-phosphate in the cytosol. Phosphopentomutase (EC 5.4.2.-, 5.4.2.2, 5.4.2.7), encoded by WP_000033091.1 or SMSK564_RS04430.
- ATP + alpha-D-Ribose 5-phosphate <-> AMP + proton + 5-Phospho-alpha-D-ribose 1-diphosphate in the cytosol. Phosphoribosylpyrophosphate Synthetase (EC 2.7.6.1), encoded by SMSK564_RS06615 or WP_000010160.1 or SMSK564_RS09570.
- ATP + D-ribulose -> ADP + proton + D-ribulose 5-phosphate(2-) in the cytosol. D-Ribulokinase (EC 2.7.1.47), encoded by SMSK564_RS03825 or WP_000202462.1 or WP_000891845.1 or SMSK564_RS03790.
- Nicotinamide adenine dinucleotide + xylitol <-> proton + Nicotinamide adenine dinucleotide - reduced + D-xylulose in the cytosol. Xylitol Dehydrogenase (D-Xyulose-Forming) (EC 1.1.1.9), encoded by SMSK564_RS04665.
- 2-Deoxy-D-ribose 1-phosphate <-> 2-deoxy-D-ribose 5-phosphate(2-) in the cytosol. 2-Deoxy-D-Ribose 1-Phosphate 1, 5-Phosphomutase Ec:5.4.2.7, encoded by SMSK564_RS04430 or WP_000033091.1.

Genes: SMSK564_RS04485, SMSK564_RS06995, 585203.3.763_46.peg, 585203.3.1885_18.peg, SMSK564_RS04465, SMSK564_RS06255, 585203.3.307_32.peg, WP_000033091.1, SMSK564_RS04430, SMSK564_RS06615, WP_000010160.1, SMSK564_RS09570, SMSK564_RS03825, WP_000202462.1, WP_000891845.1, SMSK564_RS03790, WP_000084981.1, SMSK564_RS07940, WP_000131450.1, SMSK564_RS11625, 585203.3.267_39.peg, 585203.3.1193_42.peg, SMSK564_RS04665